Path2Models BMID000000140219: Aminobenzoate degradation
Organism: Klebsiella pneumoniae subsp. pneumoniae NTUH-K2044
8 reactions and 13 genes.
The model assigns no subsystems; reactions are grouped by the KEGG pathway of their KEGG reaction, so a group may be only a fragment of its pathway. Arrows are two-way because the pipeline did not curate directions.

reaction | equation | compartment | EC | gene rule | PMID
MNXR1863_i: (S)-3-Hydroxybutanoyl-CoA hydro-lyase | H2O + crotonoyl-CoA(4-) <-> (S)-3-hydroxybutanoyl-CoA(4-) | intracellular | 4.2.1.-, 4.2.1.116, 4.2.1.17, 4.2.1.55 | KP1_0203 or KP1_2477 or KP1_3973 | -
MNXR7048_i: 2,3-dihydroxybenzoate carboxy-lyase | H(+) + 2,3-dihydroxybenzoate <-> CO(2) + catechol | intracellular | 4.1.1.46 | KP1_0140 | -
MNXR6332_i: 4-Nitrophenyl phosphate phosphohydrolase | H2O + 4-nitrophenyl phosphate <-> H(+) + 4-nitrophenolate + phosphate | intracellular | 3.1.3.1, 3.1.3.2, 3.1.3.41 | KP1_1186 or KP1_0297 or KP1_1578 or KP1_2232 | -
MNXR59251_i: Benzoyl phosphate phosphohydrolase | H2O + Benzoyl phosphate <-> 2 H(+) + benzoate + phosphate | intracellular | 3.6.1.7 | KP1_1971 | -
MNXR18942_i: Gallate:oxygen 4,5-oxidoreductase (decyclizing) | 2 H(+) + (1E)-4-oxobut-1-ene-1,2,4-tricarboxylate <-> dioxygen + gallate | intracellular | 1.13.11.57, 1.13.11.8 | KP1_5420 | -
MNXR5340_i: vanillate:oxygen oxidoreductase (demethylating) | H2O + 3,4-dihydroxybenzoate + formaldehyde + NAD(+) <-> H(+) + NADH(2-) + dioxygen + vanillate | intracellular | 1.14.13.82 | KP1_2706 or KP1_2707 or KP1_3110 | -
MNXR60471_i: R07668 | H(+) + cob(I)alamin + vanillate <-> 3,4-dihydroxybenzoate + Methylcobalamin | intracellular | 2.1.1.- | KP1_2706 or KP1_2707 or KP1_3110 | -
MNXR22490_i: RXN-2.c | 3,4-dihydroxybenzoate + 5-methyltetrahydrofolate(2-) <-> (6S)-5,6,7,8-tetrahydrofolate + vanillate | intracellular | 2.1.1.- | KP1_2706 or KP1_2707 or KP1_3110 | -